One subsystem of filtered-Reactions.tbl (DriesClose/Validation-PaRMMoSaHN), a genome-scale metabolic model of an organism or community that the file does not name: 6 reactions and 5 genes.

reaction | equation | compartment | EC | gene rule | PMID
S-Adenosyl-L-methionine:uroporphyrin-III C-methyltransferase | 2 S-Adenosyl-L-methionine + UroporphyrinogenIII <-> H+ + 2 S-Adenosyl-homocysteine + Precorrin 2 | cytosol | 2.1.1.107 | BCPNCO_00545 | -
S-adenosyl-L-methionine:uroporphyrinogen-III C-methyltransferase | S-Adenosyl-L-methionine + UroporphyrinogenIII <-> H+ + S-Adenosyl-homocysteine + Precorrin 1 | cytosol | 2.1.1.107 | BCPNCO_00545 | -
S-adenosyl-L-methionine:precorrin-1 C-methyltransferase | S-Adenosyl-L-methionine + Precorrin 1 <-> S-Adenosyl-homocysteine + Precorrin 2 | cytosol | 2.1.1.107 | BCPNCO_00545 | -
S-adenosyl-L-methionine:cobalt-precorrin-5B (C1)-methyltransferase | S-Adenosyl-L-methionine + Cobalt-precorrin 5B <-> S-Adenosyl-homocysteine + Cobalt-precorrin 6 | cytosol | 2.1.1.195 | BCPNCO_07195 | -
Cobaltochelatase | Precorrin 2 + Co2+ -> 3 H+ + Cobalt-precorrin 2 | cytosol | 4.99.1.3 | BCPNCO_03155 or BCPNCO_07175 | -
cobyrinate:L-glutamine amido-ligase (ADP-forming) | 2 H2O + 2 ATP + 2 L-Glutamine + Cobyrinate -> 2 Phosphate + 2 H+ + 2 ADP + 2 L-Glutamate + Cob(II)yrinate diamide | cytosol | 6.3.5.11 | BCPNCO_07185 | -

Subsystem: cob(II)yrinate a,c-diamide biosynthesis I (early cobalt insertion)